Purine metabolism in Mesorhizobium sp. LSHC440B00
Subsystem of 1287308.0 (lanl/friendlyNets), a genome-scale metabolic model of Mesorhizobium sp. LSHC440B00. It holds 79 reactions and 78 genes.
The model file names no subsystems; reactions are grouped by the subsystem or pathway that their identifiers have in BiGG, VMH, KEGG or MetaCyc, so a group may be only a fragment of its pathway.

reaction | equation | compartment | EC | gene rule | PMID
rxn01962_c0: XTP pyrophosphohydrolase | XTP + H2O => XMP + PPi + 2 H+ | cytosol | 3.6.1.-, 3.6.1.19, 3.6.1.66 | ESX22695.1 | -
rxn00917_c0: Xanthosine-5'-phosphate:L-glutamine amido-ligase (AMP-forming) | H2O + ATP + L-Glutamine + XMP => PPi + AMP + L-Glutamate + 3 H+ + GMP | cytosol | 6.3.5.2 | ESX29222.1 or ESX29222.1 | -
rxn00913_c0: Guanosine 5'-monophosphate phosphohydrolase | GMP + H2O => Guanosine + Phosphate | cytosol | 3.1.3.5 | ESX25926.1 or ESX23393.1 or ESX31982.1 or ESX29859.1 | -
rxn01548_c0: guanosine:phosphate alpha-D-ribosyltransferase | Phosphate + Guanosine <=> Guanine + Ribose 1-phosphate | cytosol | 2.4.2.1, 2.4.2.15 | ESX31324.1 or ESX31867.1 | -
rxn00915_c0: GMP:diphosphate 5-phospho-alpha-D-ribosyltransferase | PRPP + Guanine => PPi + H+ + GMP | cytosol | 2.4.2.22, 2.4.2.7, 2.4.2.8 | ESX26307.1 or ESX31542.1 | -
rxn00239_c0: ATP:GMP phosphotransferase | ATP + H+ + GMP <=> ADP + GDP | cytosol | 2.7.4.8 | ESX25233.1 | -
rxn01446_c0: Deoxyguanosine:orthophosphate ribosyltransferase | Phosphate + Deoxyguanosine <=> Guanine + deoxyribose-1-phosphate | cytosol | 2.4.2.1, 2.4.2.4 | ESX31324.1 or ESX31867.1 | -
rxn01225_c0: Guanine aminohydrolase | H2O + H+ + Guanine => NH3 + XAN | cytosol | 3.5.4.3 | ESX30521.1 or ESX30368.1 | -
rxn01297_c0: hypoxanthine:NAD+ oxidoreductase | H2O + NAD + HYXN <=> XAN + NADH + H+ | cytosol | 1.17.1.4 | ESX30528.1 or ESX30446.1 or ESX25492.1 or ESX24225.1 or ESX25490.1 or ESX30447.1 or ESX30527.1 or ESX25491.1 or ESX30447.1 or ESX30528.1 | -
rxn01522_c0: xanthine:NAD+ oxidoreductase | H2O + NAD + XAN => Urate + NADH + H+ | cytosol | 1.1.1.204, 1.17.1.4 | ((ESX25490.1 or ESX30447.1 or ESX30527.1) and (ESX25491.1 or ESX30447.1 or ESX30528.1) and (ESX30528.1 or ESX30446.1 or ESX25492.1)) or ESX24225.1 | -
rxn16356_c0: urate,NADH:oxygen oxidoreductase (5-hydroxyisourate forming) | NADH + O2 + H+ + Urate => H2O + NAD + 5-Hydroxyisourate | cytosol | 1.14.13.113 | - | -
rxn04453_c0: 5-Hydroxyisourate amidohydrolase | 5-Hydroxyisourate + H2O => 5-Hydroxy-2-oxo-4-ureido-2,5-dihydro-1H-imidazole-5-carboxylate + H+ | cytosol | 3.5.2.17 | ESX30529.1 | -
rxn24134_c0: 5-hydroxy-2-oxo-4-ureido-2,5-dihydro-1H-imidazole-5-carboxylate carboxy-lyase [(S)-allantoin-forming] | H+ + 5-Hydroxy-2-oxo-4-ureido-2,5-dihydro-1H-imidazole-5-carboxylate => (S)-(+)-allantoin + CO2 | cytosol | 4.1.1.97 | ESX30530.1 | -
rxn04457_c0: rxn04457 | 5-Hydroxy-2-oxo-4-ureido-2,5-dihydro-1H-imidazole-5-carboxylate => (R)-Allantoin + CO2 | cytosol | - | - | -
rxn01545_c0: Xanthosine ribohydrolase | Xanthosine + H2O <=> D-Ribose + XAN | cytosol | 3.2.2.1, 3.2.2.8 | ESX31756.1 | -
rxn01299_c0: Inosine ribohydrolase | H2O + Inosine <=> D-Ribose + HYXN | cytosol | 3.2.2.1, 3.2.2.2, 3.2.2.8 | ESX31756.1 | -
rxn01226_c0: Guanosine ribohydrolase | H2O + Guanosine <=> D-Ribose + Guanine | cytosol | 3.2.2.1, 3.2.2.8 | ESX31756.1 | -
rxn00836_c0: IMP:diphosphate phospho-D-ribosyltransferase | PRPP + HYXN => IMP + PPi + H+ | cytosol | 2.4.2.8 | ESX31542.1 | -
rxn00838_c0: IMP:L-aspartate ligase (GDP-forming) | GTP + L-Aspartate + IMP => Phosphate + GDP + 2 H+ + Adenylosuccinate | cytosol | 6.3.4.4 | ESX27852.1 | -
rxn00800_c0: N6-(1,2-dicarboxyethyl)AMP AMP-lyase (fumarate-forming) | Adenylosuccinate <=> AMP + Fumarate | cytosol | 4.3.2.2 | ESX24802.1 or ESX24802.1 | -
rxn03136_c0: 1-(5'-Phosphoribosyl)-5-amino-4-(N-succinocarboxamide)-imidazole AMP-lyase | SAICAR <=> H+ + Fumarate + AICAR | cytosol | 4.3.2.2 | ESX24802.1 | -
rxn03039_c0: 1-(5'-Phosphoribosyl)-5-amino-4-imidazolecarboxamide:pyrophosphate phosphoribosyltransferase | AICAR + PPi + H+ <=> 5-Amino-4-imidazolecarboxyamide + PRPP | cytosol | 2.4.2.7 | ESX32190.1 | -
rxn00139_c0: AMP:diphosphate phospho-D-ribosyltransferase | PRPP + Adenine => PPi + AMP + H+ | cytosol | 2.4.2.7, 2.4.2.8 | ESX32190.1 | -
rxn00790_c0: 5-phosphoribosylamine:diphosphate phospho-alpha-D-ribosyltransferase (glutamate-amidating) | H2O + L-Glutamine + PRPP => 5-Phosphoribosylamine + PPi + L-Glutamate + H+ | cytosol | 2.4.2.14 | ESX25249.1 | -
rxn02895_c0: 5-Phospho-D-ribosylamine:glycine ligase (ADP-forming) | ATP + Glycine + 5-Phosphoribosylamine => ADP + Phosphate + H+ + GAR | cytosol | 6.3.4.13 | ESX23981.1 | -
rxn03004_c0: 10-Formyltetrahydrofolate:5'-phosphoribosylglycinamide formyltransferase | 10-Formyltetrahydrofolate + GAR <=> H+ + Tetrahydrofolate + N-Formyl-GAR | cytosol | 2.1.2.2 | ESX25176.1 | -
rxn03137_c0: 10-Formyltetrahydrofolate:5'-phosphoribosyl-5-amino-4-imidazolecarboxamide formyltransferase | 10-Formyltetrahydrofolate + AICAR <=> Tetrahydrofolate + FAICAR | cytosol | 2.1.2.3 | ESX28007.1 | -
rxn00832_c0: IMP 1,2-hydrolase (decyclizing) | H2O + IMP <=> FAICAR | cytosol | 2.1.2.3, 3.5.4.10 | ESX28007.1 | -
rxn03084_c0: 5'-Phosphoribosylformylglycinamide:L-glutamine amido-ligase (ADP-forming) | H2O + ATP + L-Glutamine + N-Formyl-GAR => ADP + Phosphate + L-Glutamate + H+ + 5'-Phosphoribosylformylglycinamidine | cytosol | 6.3.5.3 | ESX24818.1 and ESX24812.1 and ESX24811.1 | -
rxn02937_c0: 2-(Formamido)-N1-(5-phosphoribosyl)acetamidine cyclo-ligase (ADP-forming) | 5'-Phosphoribosylformylglycinamidine + ATP => AIR + ADP + Phosphate + H+ | cytosol | 6.3.3.1 | ESX25175.1 | -
rxn05114_c0: 5-amino-1-(5-phospho-D-ribosyl)imidazole:carbon-dioxide ligase (ADP-forming) | ATP + H2CO3 + AIR => ADP + Phosphate + H+ + 5-phosphoribosyl-5-carboxyaminoimidazole | cytosol | 6.3.4.18 | ESX25504.1 | -
rxn05115_c0: 5-carboxyamino-1-(5-phospho-D-ribosyl)imidazole carboxymutase | 5-phosphoribosyl-5-carboxyaminoimidazole <=> 5'-Phosphoribosyl-4-carboxy-5-aminoimidazole | cytosol | 5.4.99.18 | ESX25505.1 | -
rxn03147_c0: 1-(5-Phosphoribosyl)-5-amino-4-carboxyimidazole:L-aspartate ligase (ADP-forming) | 5'-Phosphoribosyl-4-carboxy-5-aminoimidazole + ATP + L-Aspartate => SAICAR + ADP + Phosphate + H+ | cytosol | 6.3.2.6 | ESX24810.1 | -
rxn01544_c0: XMP:pyrophosphate phosphoribosyltransferase | PRPP + XAN => PPi + H+ + XMP | cytosol | 2.4.2.22, 2.4.2.8 | ESX26307.1 | -
rxn01961_c0: Xanthosine 5'-phosphate phosphohydrolase | H2O + XMP => Phosphate + Xanthosine | cytosol | 3.1.3.5 | ESX25926.1 or ESX23393.1 or ESX31982.1 or ESX29859.1 | -
rxn01649_c0: Xanthosine:orthophosphate ribosyltransferase | Phosphate + Xanthosine <=> XAN + Ribose 1-phosphate | cytosol | 2.4.2.-, 2.4.2.1 | ESX31324.1 or ESX31867.1 | -
rxn01358_c0: inosine:phosphate alpha-D-ribosyltransferase | Inosine + Phosphate <=> Ribose 1-phosphate + HYXN | cytosol | 2.4.2.1, 2.4.2.15 | ESX31324.1 or ESX31867.1 | -
rxn01985_c0: Deoxyinosine:orthophosphate ribosyltransferase | Deoxyinosine + Phosphate <=> HYXN + deoxyribose-1-phosphate | cytosol | 2.4.2.1, 2.4.2.4 | ESX31324.1 or ESX31867.1 | -
rxn01859_c0: Deoxyadenosine:orthophosphate ribosyltransferase | Deoxyadenosine + Phosphate <=> Adenine + deoxyribose-1-phosphate | cytosol | 2.4.2.1 | ESX31324.1 or ESX31867.1 | -
rxn00926_c0: Adenine aminohydrolase | H2O + H+ + Adenine => NH3 + HYXN | cytosol | 3.5.4.2 | ESX26324.1 | -
rxn00131_c0: AMP phosphoribohydrolase | H2O + AMP <=> ribose-5-phosphate + Adenine | cytosol | 3.2.2.4 | ESX27050.1 | -
rxn01138_c0: Adenosine:phosphate alpha-D-ribosyltransferase | Phosphate + Adenosine <=> Adenine + Ribose 1-phosphate | cytosol | 2.4.2.1 | ESX31324.1 or ESX31867.1 | -
rxn00834_c0: IMP:NAD+ oxidoreductase | H2O + NAD + IMP <=> NADH + H+ + XMP | cytosol | 1.1.1.205 | ESX29394.1 or ESX23398.1 | -
rxn00831_c0: Inosine 5'-monophosphate phosphohydrolase | H2O + IMP => Phosphate + Inosine | cytosol | 3.1.3.5, 3.1.3.99 | ESX29859.1 or ESX31982.1 or ESX25926.1 or ESX23393.1 | -
rxn00242_c0: guanosine-3',5'-bis(diphosphate) 3'-diphosphohydrolase | Guanosine 3',5'-bis(diphosphate) + H2O => PPi + GDP | cytosol | 3.1.7.2 | ESX27078.1 or ESX32489.1 | -
rxn00097_c0: ATP:AMP phosphotransferase | ATP + AMP + H+ <=> 2 ADP | cytosol | 2.7.4.3 | ESX26416.1 | -
rxn00237_c0: ATP:GDP phosphotransferase | ATP + GDP <=> ADP + GTP | cytosol | 2.7.4.6 | ESX25199.1 | -
rxn00132_c0: Adenosine 5'-monophosphate phosphohydrolase | H2O + AMP => Adenosine + Phosphate | cytosol | 3.1.3.5 | ESX31982.1 or ESX29859.1 | -
rxn01137_c0: Adenosine aminohydrolase | H2O + H+ + Adenosine => NH3 + Inosine | cytosol | 3.5.4.4 | ESX31871.1 | -
rxn00236_c0: GDP phosphohydrolase | H2O + GDP => Phosphate + 2 H+ + GMP | cytosol | 3.6.1.42, 3.6.1.5, 3.6.1.6 | ESX27943.1 | -
rxn00515_c0: ATP:IDP phosphotransferase | IDP + ATP <=> ADP + ITP | cytosol | 2.7.4.6 | ESX25199.1 | -
rxn00514_c0: Inosine 5'-triphosphate pyrophosphohydrolase | ITP + H2O => PPi + 2 H+ + IMP | cytosol | 3.6.1.-, 3.6.1.19, 3.6.1.8 | ESX22695.1 | -
rxn00379_c0: ATP:sulfate adenylyltransferase | ATP + Sulfate => PPi + APS | cytosol | 2.7.7.4 | ESX26954.1 or ESX26953.1 | -
rxn00361_c0: ATP:adenylylsulfate 3'-phosphotransferase | ATP + APS => 3-phosphoadenylylsulfate + ADP + H+ | cytosol | 2.7.1.25 | ESX26954.1 | -
rxn00304_c0: GTP:pyruvate 2-O-phosphotransferase | Pyruvate + GTP => GDP + Phosphoenolpyruvate + H+ | cytosol | 2.7.1.40 | ESX25498.1 | -
rxn01354_c0: dGTP:pyruvate 2-O-phosphotransferase | dGTP + Pyruvate <=> dGDP + Phosphoenolpyruvate + H+ | cytosol | 2.7.1.40 | ESX25498.1 | -
rxn00840_c0: dATP:pyruvate 2-O-phosphotransferase | Pyruvate + dATP <=> Phosphoenolpyruvate + H+ + dADP | cytosol | 2.7.1.40 | ESX25498.1 | -
rxn01127_c0: ATP:dAMP phosphotransferase | dAMP + ATP + H+ <=> ADP + dADP | cytosol | 2.7.4.11, 2.7.4.3 | ESX26416.1 | -
rxn00839_c0: ATP:dADP phosphotransferase | ATP + dADP <=> ADP + dATP | cytosol | 2.7.4.6 | ESX25199.1 | -
rxn01509_c0: ATP:(d)GMP phosphotransferase | ATP + H+ + dGMP <=> ADP + dGDP | cytosol | 2.7.4.12, 2.7.4.8 | ESX25233.1 | -
rxn01353_c0: ATP:dGDP phosphotransferase | ATP + dGDP <=> ADP + dGTP | cytosol | 2.7.4.6 | ESX25199.1 | -
rxn01351_c0: 2'-Deoxyguanosine 5'-triphosphate diphosphohydrolase | H2O + dGTP => PPi + 2 H+ + dGMP | cytosol | 3.6.1.-, 3.6.1.19 | ESX26479.1 | -
rxn01445_c0: 2'-Deoxyguanosine 5'-monophosphate phosphohydrolase | dGMP + H2O => Deoxyguanosine + Phosphate | cytosol | 3.1.3.5 | ESX31982.1 or ESX25926.1 or ESX23393.1 or ESX29859.1 | -
rxn00307_c0: GTP diphosphate-lyase (cyclizing; 3',5'-cyclic-GMP-forming) | GTP => cGMP + PPi + H+ | cytosol | 4.6.1.1, 4.6.1.2 | ESX23073.1 or ESX23084.1 | -
rxn00303_c0: ATP:GTP 3'-diphosphotransferase | ATP + GTP => Guanosine 5'-triphosphate,3'-diphosphate + AMP + 2 H+ | cytosol | 2.7.6.5 | ESX27078.1 | -
rxn00065_c0: ATP diphosphate-lyase (cyclizing; 3',5'-cyclic-AMP-forming) | ATP => cAMP + PPi + H+ | cytosol | 4.6.1.1 | ESX27490.1 or ESX24228.1 or ESX29899.1 or ESX32925.1 or ESX25146.1 or ESX23084.1 or ESX29895.1 or ESX29898.1 or ESX29900.1 or ESX23074.1 or ESX23073.1 or ESX28485.1 or ESX23078.1 or ESX25857.1 | -
rxn02521_c0: 2',3'-Cyclic AMP 3'-nucleotidohydrolase | 2',3'-Cyclic AMP + H2O => 3'-AMP + H+ | cytosol | 3.1.4.16 | ESX26449.1 | -
rxn00562_c0: (S)-ureidoglycolate urea-lyase (glyoxylate-forming) | Ureidoglycolate <=> Glyoxalate + Urea | cytosol | 4.3.2.3 | ESX30532.1 | -
rxn00101_c0: Urea amidohydrolase | H2O + 2 H+ + Urea => CO2 + 2 NH3 | cytosol | 3.5.1.5 | (ESX30389.1 and ESX30386.1 and ESX30383.1) or (ESX30395.1 and ESX30382.1 and ESX30393.1 and ESX30392.1) | -
rxn03483_c0: 2',3'-Cyclic GMP 3'-nucleotidohydrolase | 2',3'-Cyclic GMP + H2O => Gp + H+ | cytosol | 3.1.4.16 | ESX26449.1 | -
rxn00241_c0: GTP phosphohydrolase (vesicle-releasing) | H2O + GTP => Phosphate + GDP + H+ | cytosol | 3.6.1.15, 3.6.1.5, 3.6.5.1 | ESX31822.1 | -
rxn01507_c0: 2'-Deoxyadenosine 5'-monophosphate phosphohydrolase | H2O + dAMP => Phosphate + Deoxyadenosine | cytosol | 3.1.3.5 | ESX29859.1 or ESX25926.1 or ESX23393.1 or ESX31982.1 | -
rxn01858_c0: Deoxyadenosine aminohydrolase | H2O + H+ + Deoxyadenosine => NH3 + Deoxyinosine | cytosol | 3.5.4.4 | ESX31871.1 | -
rxn00301_c0: GTP diphosphohydrolase (diphosphate-forming) | H2O + GTP => PPi + 2 H+ + GMP | cytosol | 3.6.1.19, 3.6.1.8 | ESX26479.1 | -
rxn05233_c0: 2'-Deoxyguanosine 5'-diphosphate:oxidized-thioredoxin 2'-oxidoreductase | GDP + trdrd => H2O + dGDP + trdox | cytosol | 1.17.4.1 | ESX30307.1 or ESX28969.1 | -
rxn00063_c0: ATP diphosphohydrolase (diphosphate-forming) | H2O + ATP => PPi + AMP + 2 H+ | cytosol | 3.6.1.8 | ESX26479.1 | -
rxn02517_c0: ATP:dIDP phosphotransferase | dIDP + ATP <=> ADP + dITP | cytosol | 2.7.4.6 | ESX25199.1 | -
rxn02518_c0: 2'-Deoxyinosine-5'-triphosphate pyrophosphohydrolase | dITP + H2O => dIMP + PPi + 2 H+ | cytosol | 3.6.1.-, 3.6.1.19 | ESX22695.1 | -
rxn05232_c0: 2'-Deoxyadenosine 5'-triphosphate:oxydized-thioredoxin 2'-oxidoreductase | ATP + trdrd => H2O + dATP + trdox | cytosol | 1.17.4.2 | - | -